A KEGG organism pathway
Organism: Bordetella bronchiseptica 253 (Prokaryotes > Bacteria > Betaproteobacteria > Bordetella)
Genes are placed on KEGG's reference pathway by orthology. The organism may not use every step.

[Reaction sequence 1]
Step 1: L-Glutamate => L-Glutamyl 5-phosphate. ATP + L-Glutamate <=> ADP + L-Glutamyl 5-phosphate (R00239, EC 2.7.2.11). Catalysed by glutamate 5-kinase: proB (BN112_3106).
Step 2: L-Glutamyl 5-phosphate => L-Glutamate 5-semialdehyde. L-Glutamate 5-semialdehyde + Orthophosphate + NADP+ <=> L-Glutamyl 5-phosphate + NADPH + H+ (R03313, EC 1.2.1.41). Catalysed by glutamate-5-semialdehyde dehydrogenase: proA (BN112_1183).
Step 3: L-Glutamate 5-semialdehyde <=> (S)-1-Pyrroline-5-carboxylate. L-Glutamate 5-semialdehyde <=> (S)-1-Pyrroline-5-carboxylate + H2O (R03314). Non-enzymatic.
Step 4: (S)-1-Pyrroline-5-carboxylate <=> L-Proline. L-Proline + NADP+ <=> (S)-1-Pyrroline-5-carboxylate + NADPH + H+ (R01251, EC 1.5.1.2). Catalysed by pyrroline-5-carboxylate reductase: proC (BN112_0202), proC (BN112_0713).

[Reaction sequence 2]
Step 1: L-Proline => (S)-1-Pyrroline-5-carboxylate. L-Proline + Quinone <=> (S)-1-Pyrroline-5-carboxylate + Hydroquinone (R01253, EC 1.5.5.2). Catalysed by RHH-type transcriptional regulator, proline utilization regulon repressor / proline dehydrogenase / delta 1-pyrroline-5-carboxylate dehydrogenase: putA (BN112_1492).
Step 2: (S)-1-Pyrroline-5-carboxylate <=> L-Glutamate 5-semialdehyde. L-Glutamate 5-semialdehyde <=> (S)-1-Pyrroline-5-carboxylate + H2O (R03314). Non-enzymatic.
Step 3: L-Glutamate 5-semialdehyde => L-Glutamate. L-Glutamate 5-semialdehyde + NADP+ + H2O <=> L-Glutamate + NADPH + H+ (R13148, EC 1.2.1.88). Catalysed by RHH-type transcriptional regulator, proline utilization regulon repressor / proline dehydrogenase / delta 1-pyrroline-5-carboxylate dehydrogenase: putA.

[Reaction sequence 3]
Step 1: L-Ornithine <=> L-Glutamate 5-semialdehyde. L-Ornithine + 2-Oxoglutarate <=> L-Glutamate 5-semialdehyde + L-Glutamate (R00667, EC 2.6.1.13). Catalysed by ornithine--oxo-acid transaminase: BN112_2608.
Step 2: L-Glutamate 5-semialdehyde <=> (S)-1-Pyrroline-5-carboxylate. L-Glutamate 5-semialdehyde <=> (S)-1-Pyrroline-5-carboxylate + H2O (R03314). Non-enzymatic.
Step 3: (S)-1-Pyrroline-5-carboxylate <=> L-Proline. L-Proline + NAD+ <=> (S)-1-Pyrroline-5-carboxylate + NADH + H+ (R01248, EC 1.5.1.2). Catalysed by pyrroline-5-carboxylate reductase: proC. Alternatively: Reaction R01251 (proC), as in step 4 of reaction sequence 1.
Step 4: L-Proline => (S)-1-Pyrroline-5-carboxylate. Reaction R01253 (putA), as in step 1 of reaction sequence 2.

[Reaction sequence 4 (genes listed for only part of it)]
Step 1: L-Arginine => Agmatine. L-Arginine <=> Agmatine + CO2 (R00566, EC 4.1.1.19). Catalysed by arginine decarboxylase: BN112_2592.
Step 2: Agmatine => Putrescine. Agmatine + H2O <=> Putrescine + Urea (R01157, EC 3.5.3.11). Catalysed by agmatinase: BN112_2039, BN112_0523.
Step 3: New starting compound: S-Adenosyl-L-methionine => S-Adenosylmethioninamine. Reaction R00178. No gene is listed for this step.
Step 4: S-Adenosylmethioninamine + Putrescine => Spermidine. S-Adenosylmethioninamine + Putrescine <=> 5'-Methylthioadenosine + Spermidine (R01920, EC 2.5.1.16). Catalysed by spermidine synthase: BN112_0552.

[Further reactions]
- N4-Acetylaminobutanal => 4-Acetamidobutanoate. N4-Acetylaminobutanal + NAD+ + H2O <=> 4-Acetamidobutanoate + NADH + H+ (R05050, EC 1.2.1.3). Catalysed by aldehyde dehydrogenase (NAD+): BN112_2691, BN112_3460, BN112_2788.
- gamma-Glutamyl-gamma-aminobutyraldehyde => 4-(L-gamma-Glutamylamino)butanoate. gamma-Glutamyl-gamma-aminobutyraldehyde + NAD+ + H2O <=> 4-(L-gamma-Glutamylamino)butanoate + NADH + H+ (R07417, EC 1.2.1.99). Catalysed by 4-(gamma-glutamylamino)butanal dehydrogenase: aldH (BN112_0463), BN112_1640.
- gamma-Glutamyl-gamma-aminobutyraldehyde => 4-(L-gamma-Glutamylamino)butanoate. gamma-Glutamyl-gamma-aminobutyraldehyde + NADP+ + H2O <=> 4-(L-gamma-Glutamylamino)butanoate + NADPH + H+ (R07418, EC 1.2.1.99). Catalysed by 4-(gamma-glutamylamino)butanal dehydrogenase: aldH, BN112_1640.
- L-Arginine => L-Ornithine. L-Arginine + H2O <=> L-Ornithine + Urea (R00551, EC 3.5.3.1). Catalysed by arginase: BN112_2607.
- 4-Guanidinobutanamide => 4-Guanidinobutanoate. 4-Guanidinobutanamide + H2O <=> 4-Guanidinobutanoate + Ammonia (R03180, EC 3.5.1.4). Catalysed by amidase: BN112_1185, BN112_2801, BN112_0310, BN112_3442, BN112_4292.
- Octopine => L-Arginine. Octopine + H2O + Acceptor <=> L-Arginine + Pyruvate + Reduced acceptor (R12707). Catalysed by octopine oxidase subunit A: BN112_2451; octopine oxidase subunit B: BN112_2449.
- 4-Aminobutyraldehyde => 4-Aminobutanoate. 4-Aminobutyraldehyde + NADP+ + H2O <=> 4-Aminobutanoate + NADPH + H+ (R01986, EC 1.2.1.3). Catalysed by aldehyde dehydrogenase (NAD+): BN112_2691, BN112_3460, BN112_2788.
- 4-Aminobutyraldehyde => 4-Aminobutanoate. 4-Aminobutyraldehyde + NAD+ + H2O <=> 4-Aminobutanoate + NADH + H+ (R02549, EC 1.2.1.3). Catalysed by aldehyde dehydrogenase (NAD+): BN112_2691, BN112_3460, BN112_2788.
- Carboxyspermidine => Spermidine. Carboxyspermidine <=> Spermidine + CO2 (R09081, EC 4.1.1.96). Catalysed by carboxynorspermidine decarboxylase: nspC (BN112_4285).
- Creatinine <=> Creatine. Creatinine + H2O <=> Creatine (R01884, EC 3.5.2.10). Catalysed by creatinine amidohydrolase: BN112_1927.
- N-Methylhydantoin <=> N-Carbamoylsarcosine. ATP + N-Methylhydantoin + 2 H2O <=> ADP + Orthophosphate + N-Carbamoylsarcosine (R03187, EC 3.5.2.14). Catalysed by N-methylhydantoinase A: hyuA (BN112_3099), BN112_4793, hyuA (BN112_4557); N-methylhydantoinase B: hyuB (BN112_3098), BN112_4792, hyuB (BN112_4556).
- L-Glutamate 5-semialdehyde => L-Glutamate. L-Glutamate 5-semialdehyde + NAD+ + H2O <=> L-Glutamate + NADH + H+ (R00245, EC 1.2.1.88). Catalysed by RHH-type transcriptional regulator, proline utilization regulon repressor / proline dehydrogenase / delta 1-pyrroline-5-carboxylate dehydrogenase: putA.
- (S)-1-Pyrroline-5-carboxylate => L-Glutamate. (S)-1-Pyrroline-5-carboxylate + NAD+ + 2 H2O <=> L-Glutamate + NADH + H+ (R00707, EC 1.2.1.88). Catalysed by RHH-type transcriptional regulator, proline utilization regulon repressor / proline dehydrogenase / delta 1-pyrroline-5-carboxylate dehydrogenase: putA.
- L-1-Pyrroline-3-hydroxy-5-carboxylate => Hydroxyproline. Hydroxyproline + NAD+ <=> L-1-Pyrroline-3-hydroxy-5-carboxylate + NADH + H+ (R03291, EC 1.5.1.2). Catalysed by pyrroline-5-carboxylate reductase: proC.
- L-1-Pyrroline-3-hydroxy-5-carboxylate => Hydroxyproline. Hydroxyproline + NADP+ <=> L-1-Pyrroline-3-hydroxy-5-carboxylate + NADPH + H+ (R03293, EC 1.5.1.2). Catalysed by pyrroline-5-carboxylate reductase: proC.
- L-4-Hydroxyglutamate semialdehyde => L-erythro-4-Hydroxyglutamate. L-erythro-4-Hydroxyglutamate + NADH + H+ <=> L-4-Hydroxyglutamate semialdehyde + NAD+ + H2O (R05051, EC 1.2.1.88). Catalysed by RHH-type transcriptional regulator, proline utilization regulon repressor / proline dehydrogenase / delta 1-pyrroline-5-carboxylate dehydrogenase: putA.
- L-erythro-4-Hydroxyglutamate => (4R)-4-Hydroxy-2-oxoglutarate. L-erythro-4-Hydroxyglutamate + 2-Oxoglutarate <=> (4R)-4-Hydroxy-2-oxoglutarate + L-Glutamate (R05052, EC 2.6.1.1). Catalysed by aspartate aminotransferase: aatB (BN112_2402), aspC (BN112_1109), BN112_4794, aatA (BN112_3700), aatB (BN112_2748).
- L-erythro-4-Hydroxyglutamate => (4R)-4-Hydroxy-2-oxoglutarate. D-Aspartate + (4R)-4-Hydroxy-2-oxoglutarate <=> Oxaloacetate + L-erythro-4-Hydroxyglutamate (R05053, EC 2.6.1.21). Catalysed by D-alanine transaminase: BN112_3244, BN112_3081.
- L-1-Pyrroline-3-hydroxy-5-carboxylate => L-erythro-4-Hydroxyglutamate. L-1-Pyrroline-3-hydroxy-5-carboxylate + NAD+ + 2 H2O <=> L-erythro-4-Hydroxyglutamate + NADH + H+ (R04444, EC 1.2.1.88). Catalysed by RHH-type transcriptional regulator, proline utilization regulon repressor / proline dehydrogenase / delta 1-pyrroline-5-carboxylate dehydrogenase: putA.
- L-1-Pyrroline-3-hydroxy-5-carboxylate => L-erythro-4-Hydroxyglutamate. L-1-Pyrroline-3-hydroxy-5-carboxylate + NADP+ + 2 H2O <=> L-erythro-4-Hydroxyglutamate + NADPH + H+ (R04445, EC 1.2.1.88). Catalysed by RHH-type transcriptional regulator, proline utilization regulon repressor / proline dehydrogenase / delta 1-pyrroline-5-carboxylate dehydrogenase: putA.
- Peptide => L-Proline. Peptide + H2O <=> L-Proline + Peptide (R00135, EC 3.4.11.5). Catalysed by proline iminopeptidase: BN112_2912.
- Carboxynorspermidine => Norspermidine. Carboxynorspermidine <=> Norspermidine + CO2 (R09082, EC 4.1.1.96). Catalysed by carboxynorspermidine decarboxylase: nspC.

The pathway described above: Arginine and proline metabolism - Bordetella bronchiseptica 253
KEGG pathway bbh00330
Class: Metabolism > Amino acid metabolism

[Modules complete in this genome]
- Proline biosynthesis, glutamate => proline (M00015)
- Proline degradation, proline => glutamate (M00970)
